1010840.4 (emmamglass/PATHGENN): Glycerophospholipid metabolism
Organism: Streptococcus pyogenes MGAS1882
10 reactions and 9 genes.
The model file names no subsystems; reactions are grouped by the subsystem or pathway that their identifiers have in BiGG, VMH, KEGG or MetaCyc, so a group may be only a fragment of its pathway.
The model names genes by KEGG entries, such as lbj:LBJ_1632. These are probably homologs, not this organism's own genes.

1. Phsophatidyl-L-serine carboxy-lyase (rxn06090_c), EC 4.1.1.65
   ps_BS + H+ ⇌ Phosphatidylethanolamine + CO2  (cytosol)
   Genes: lbj:LBJ_1632

2. Glycerophosphodiester phosphodiesterase (Glycerophosphoethanolamine) (rxn29959_c), EC 3.1.4.2, 3.1.4.46
   Glycerophosphoethanolamine + H2O → Aminoethanol + H+ + Glycerol-3-phosphate  (cytosol)
   Genes: sph:MGAS10270_Spy0706

3. CDPdiacylglycerol:sn-glycerol-3-phosphate 3-phosphatidyltransferase (rxn06045_c), EC 2.7.8.5
   Glycerol-3-phosphate + CDP-diacylglycerol ⇌ CMP + Phosphatidylglycerophosphate + H+  (cytosol)
   Genes: spi:MGAS10750_Spy1963

4. Phosphatidylglycerophosphate phosphohydrolase (rxn06080_c), EC 3.1.3.27
   H2O + Phosphatidylglycerophosphate ⇌ Phosphate + Phosphatidylglycerol  (cytosol)
   Genes: bpu:BPUM_2891 or stg:MGAS15252_1403

5. cardiolipin synthase (rxn07267_c), EC 2.7.8.-
   2 Phosphatidylglycerol ⇌ Glycerol + Cardiolipin  (cytosol)
   Genes: spz:M5005_Spy0926

6. 1.1.1.8-RXN (rxn37873_c), EC 1.1.1.94
   NAD + Glycerol-3-phosphate ⇌ NADH + H+ + Glycerone-phosphate  (cytosol)
   Genes: spy:SPy_0226

7. Glycerol-3-Phosphate Dehydrogenase (Nad(P)+)-(Nadp) (rxn31786_c), EC 1.1.1.94
   NADP + Glycerol-3-phosphate ⇌ NADPH + H+ + Glycerone-phosphate  (cytosol)
   Genes: spy:SPy_0226

8. Glycerol-3-Phosphate Oxidase (rxn35164_c), EC 1.1.3.21
   O2 + Glycerol-3-phosphate → H2O2 + Glycerone-phosphate  (cytosol)
   Genes: stg:MGAS15252_1277

9. Sn-Glycero-3-Phosphocholine Glycerophosphohydrolase (rxn33398_c), EC 3.1.4.2, 3.1.4.46
   Glycerophosphocholine + H2O → Choline + H+ + Glycerol-3-phosphate  (cytosol)
   Genes: sph:MGAS10270_Spy0706

10. CTP:phosphatidate cytidyltransferase (rxn06043_c), EC 2.7.7.41
   CTP + 1,2-diacyl-sn-glycerol 3-phosphate ⇌ PPi + CDP-diacylglycerol  (cytosol)
   Genes: stg:MGAS15252_1521